SRR9206150.asm1 (Gibbons-Lab/2021_microbiome_course_data): NAD Metabolism
Organism: an organism or community that the file does not name
5 reactions and 3 genes.
The model file names no subsystems; reactions are grouped by the subsystem or pathway that their identifiers have in BiGG, VMH, KEGG or MetaCyc, so a group may be only a fragment of its pathway.

reaction | equation | compartment | EC | gene rule | PMID
NADS2: Nicotinate-mononucleotide adenylyltransferase | ATP + Deamino-NAD+ + L-Glutamine + H2O → AMP + L-Glutamate + H+ + NAD+ + Diphosphate | cytosol | 6.3.5.1 | k141_82_59 | -
NMNHYD: Nicotinamide ribonucleotide phosphohydrolase | H2O + NMN → Phosphate + N Ribosylnicotinamide | cytosol | 3.1.3.-, 3.1.3.5 | k141_69_14 | -
PNP: Purine nucleoside phosphorylase | Phosphate + N Ribosylnicotinamide ⇌ H+ + Nicotinamide + Alpha-D-Ribose 1-phosphate | cytosol | 2.4.2.1 | k141_92_11 | -
NP1: Nucleotide phosphatase | H+ + Nicotinate + Alpha-D-Ribose 1-phosphate → Nicotinate D-ribonucleoside + Phosphate | cytosol | 2.4.2.1 | k141_92_11 | -
NT5C: 5'-nucleotidase | H2O + Nicotinate D-ribonucleotide → Nicotinate D-ribonucleoside + Phosphate | cytosol | 3.1.3.-, 3.1.3.5 | k141_69_14 | -

Genes: k141_82_59, k141_69_14, k141_92_11